Oxidative Phosphorylation in an organism or community that the file does not name
Subsystem of bin45.mdl (vicru93/Community-scale-metabolic-modelling-in-AD), a genome-scale metabolic model of an organism or community that the file does not name. It holds 4 reactions and 4 genes.
The model file names no subsystems; reactions are grouped by the subsystem or pathway that their identifiers have in BiGG, VMH, KEGG or MetaCyc, so a group may be only a fragment of its pathway.

1. NADH dehydrogenase (menaquinone-8 & 0 protons) (rxn08971_c0), EC 1.6.5.3
   NADH + H+ + Menaquinone 8 => NAD + Menaquinol 8  (cytosol)
   Genes: bin45_IDBA_re-assembly_contigs.fa_assembly.RAST.CDS.986 and bin45_IDBA_re-assembly_contigs.fa_assembly.RAST.CDS.986_mRNA

2. quinone reductase (rxn08976_c0), EC 1.6.5.2, 1.6.5.3
   NADH + H+ + 2-Demethylmenaquinone 8 => NAD + 2-Demethylmenaquinol 8  (cytosol)
   Genes: bin45_IDBA_re-assembly_contigs.fa_assembly.RAST.CDS.986 and bin45_IDBA_re-assembly_contigs.fa_assembly.RAST.CDS.986_mRNA

3. lactate oxidation (rxn08792_c0), EC 1.1.2.3
   L-Lactate + Ubiquinone-8 => Pyruvate + Ubiquinol-8  (cytosol)
   Genes: bin45_IDBA_re-assembly_contigs.fa_assembly.RAST.CDS.512_mRNA and bin45_IDBA_re-assembly_contigs.fa_assembly.RAST.CDS.512

4. L-Lactate dehydrogenase (menaquinone) (rxn08793_c0), EC 1.1.2.3
   L-Lactate + Menaquinone 8 => Pyruvate + Menaquinol 8  (cytosol)
   Genes: bin45_IDBA_re-assembly_contigs.fa_assembly.RAST.CDS.512_mRNA and bin45_IDBA_re-assembly_contigs.fa_assembly.RAST.CDS.512